One subsystem of BiGGr 562_53992, a genome-scale metabolic model of Escherichia coli (genome 562.53992): 144 reactions and 131 genes.
The model file names no subsystems; reactions are grouped by the subsystem or pathway that their identifiers have in BiGG, VMH, KEGG or MetaCyc, so a group may be only a fragment of its pathway.

reaction | equation | compartment | EC | gene rule | PMID
3,4-Dihydroxy-2-butanone-4-phosphate synthase | D-ribulose 5-phosphate(2-) => (2S)-2-hydroxy-3-oxobutyl phosphate(2-) + formate + hydron | cytosol | 4.1.99.12 | MKKCJAIF_01173 | -
5-amino-6-(5-phosphoribosylamino)uracil reductase | 5-amino-6-(5-phospho-D-ribosylamino)uracil(2-) + hydron + NADPH(4-) => 5-amino-6-(5-phosphoribitylamino)uracil(2-) + NADP(3-) | cytosol | 1.1.1.193 | MKKCJAIF_03098 | -
pyrimidine phosphatase | 5-amino-6-(5-phosphoribitylamino)uracil(2-) + water => 5-amino-6-(D-ribitylamino)uracil + hydrogenphosphate | cytosol | 3.1.3.-, 3.1.3.104 | MKKCJAIF_03568 or MKKCJAIF_02015 | -
glutathione oxidoreductase | glutathione disulfide(2-) + hydron + NADPH(4-) <=> 2 glutathionate(1-) + NADP(3-) | cytosol | 1.8.1.7 | MKKCJAIF_01635 | -
formaldehyde glutathione ligase (spontaneous) | formaldehyde + glutathionate(1-) <=> S-(hydroxymethyl)glutathione(1-) | cytosol | 4.4.1.22 | GAP | -
formaldehyde dehydrogenase | S-(hydroxymethyl)glutathione(1-) + NAD(1-) <=> S-formylglutathionate(1-) + hydron + NADH(2-) | cytosol | 1.1.1, 1.1.1.284 | MKKCJAIF_03041 | -
S-Formylglutathione hydralase | S-formylglutathionate(1-) + water => formate + glutathionate(1-) + hydron | cytosol | 3.1.2.12 | MKKCJAIF_00173 or MKKCJAIF_03040 | -
coproporphyrinogen oxidase (O2 required) | coproporphyrinogen III(4-) + 2 hydron + dioxygen => 2 carbon dioxide + 2 water + protoporphyrinogen(2-) | cytosol | 1.3.3.3 | MKKCJAIF_00540 | -
protoporphyrinogen oxidase (aerobic) | 1.5 dioxygen + protoporphyrinogen(2-) => 3 water + protoporphyrinate | cytosol | 1.3.3.4 | MKKCJAIF_02052 | -
Ferrochelatase | iron(2+) + protoporphyrinate => 2 hydron + ferroheme b(2-) | cytosol | 4.99.1.1 | MKKCJAIF_03159 or MKKCJAIF_00535 or MKKCJAIF_03814 | -
uroporphyrinogen decarboxylase (uroporphyrinogen III) | 4 hydron + uroporphyrinogen III(8-) => 4 carbon dioxide + coproporphyrinogen III(4-) | cytosol | 4.1.1.37 | MKKCJAIF_02214 | -
Oxygen Independent coproporphyrinogen-III oxidase | 2 (S)-S-adenosyl-L-methionine + coproporphyrinogen III(4-) => 2 carbon dioxide + 2 5'-deoxyadenosine + 2 L-methionine + protoporphyrinogen(2-) | cytosol | 1.3.98.3, 1.3.99.22 | MKKCJAIF_02069 | -
5'-deoxyadenosine nuclosidase | 5'-deoxyadenosine + water => 5-deoxy-D-ribose + adenine | cytosol | - | MKKCJAIF_02789 | -
protoporphyrinogen oxidase (anaerobic) | 3 fumarate(2-) + protoporphyrinogen(2-) => protoporphyrinate + 3 succinate(2-) | cytosol | 1.3.3.4 | MKKCJAIF_02052 | -
thiamine-phosphate diphosphorylase | 4-amino-2-methyl-5-diphosphonatooxymethylpyrimidine(3-) + 4-methyl-5-(2-phosphonatooxyethyl)thiazole(2-) + hydron => diphosphate(3-) + thiamine(1+) monophosphate(2-) | cytosol | 2.5.1.3 | MKKCJAIF_02210 | -
(L-seryl)adenylate synthase | ATP(4-) + hydron + L-serine <=> diphosphate(3-) + L-seryl-AMP | cytosol | - | MKKCJAIF_03259 | -
enterochelin synthase | 3 2,3-dihydroxybenzoyl 5'-adenylate(1-) + 3 L-seryl-AMP => 6 adenosine 5'-monophosphate(2-) + enterobactin + 9 hydron | cytosol | - | MKKCJAIF_03255 | -
phosphopantothenoylcysteine decarboxylase | N-[(R)-4-phosphonatopantothenoyl]-L-cysteinate(3-) + hydron => carbon dioxide + D-pantetheine 4'-phosphate(2-) | cytosol | 4.1.1.36 | MKKCJAIF_01785 | -
pantetheine-phosphate adenylyltransferase | ATP(4-) + hydron + D-pantetheine 4'-phosphate(2-) => 3'-dephospho-CoA(2-) + diphosphate(3-) | cytosol | 2.7.7.3 | MKKCJAIF_01780 | -
dephospho-CoA kinase | ATP(4-) + 3'-dephospho-CoA(2-) => ADP(3-) + coenzyme A(4-) + hydron | cytosol | 2.7.1.24 | MKKCJAIF_02734 | -
ThDP adenylyl transferase | ADP(3-) + hydron + thiamine(1+) diphosphate(3-) => adenosine thiamine triphosphate(2-) + hydrogenphosphate | cytosol | 2.7.7 | - | -
o-succinylbenzoate-CoA ligase | ATP(4-) + coenzyme A(4-) + 2-succinatobenzoate => adenosine 5'-monophosphate(2-) + diphosphate(3-) + 4-(2-carboxyphenyl)-4-oxobutanoyl-CoA(5-) | cytosol | 6.2.1.26 | MKKCJAIF_00281 | -
1,4-dihydroxy-2-napthoyl-CoA synthase | hydron + 4-(2-carboxyphenyl)-4-oxobutanoyl-CoA(5-) => 1,4-dihydroxy-2-naphthoyl-CoA(4-) + water | cytosol | - | MKKCJAIF_00283 | -
1,4-dihydroxy-2-napthoyl-CoA thioesterase | 1,4-dihydroxy-2-naphthoyl-CoA(4-) + water => coenzyme A(4-) + 1,4-dihydroxy-2-naphthoate + hydron | cytosol | - | MKKCJAIF_04835 | -
1,4-dihydroxy-2-naphthoate octaprenyltransferase | 1,4-dihydroxy-2-naphthoate + hydron + all-trans-octaprenyl diphosphate(3-) => 2-demethylmenaquinol-8 + carbon dioxide + diphosphate(3-) | cytosol | 2.5.1.74 | MKKCJAIF_02142 | -
S-adenosylmethione:2-demthylmenaquinole methyltransferase (menaquinone 8) | 2-demethylmenaquinol-8 + (S)-S-adenosyl-L-methionine => S-adenosyl-L-homocysteine zwitterion + hydron + menaquinol-8 | cytosol | 2.1.1.163 | MKKCJAIF_02037 | -
nicotinamide-nucleotide adenylyltransferase | ATP(4-) + hydron + NMN(-) => NAD(1-) + diphosphate(3-) | cytosol | 2.7.7.1, 2.7.7.18 | MKKCJAIF_02618 or MKKCJAIF_03312 | -
NAD kinase | ATP(4-) + NAD(1-) => ADP(3-) + hydron + NADP(3-) | cytosol | 2.7.1.23 | MKKCJAIF_00716 | -
2,3-dihydro-2,3-dihydroxybenzoate dehydrogenase | 2,3-dihydroxy-2,3-dihydrobenzoate + NAD(1-) <=> 2,3-dihydroxybenzoate + hydron + NADH(2-) | cytosol | 1.3.1.28 | MKKCJAIF_03269 | -
2,3-dihydroxybenzoate adenylate synthase | 2,3-dihydroxybenzoate + ATP(4-) + hydron => 2,3-dihydroxybenzoyl 5'-adenylate(1-) + diphosphate(3-) | cytosol | 2.7.7.58 | MKKCJAIF_03267 | -
1-deoxy-D-xylulose 5-phosphate synthase | glyceraldehyde 3-phosphate(2-) + hydron + pyruvate => carbon dioxide + 1-deoxy-D-xylulose 5-phosphate(2-) | cytosol | 2.2.1.7 | MKKCJAIF_03105 | -
1-deoxy-D-xylulose reductoisomerase | 1-deoxy-D-xylulose 5-phosphate(2-) + hydron + NADPH(4-) => 2-C-methyl-D-erythritol 4-phosphate(2-) + NADP(3-) | cytosol | 1.1.1.267 | MKKCJAIF_02801 | -
2-C-methyl-D-erythritol 4-phosphate cytidylyltransferase | 2-C-methyl-D-erythritol 4-phosphate(2-) + CTP(4-) + hydron => 4-CDP-2-C-methyl-D-erythritol(2-) + diphosphate(3-) | cytosol | 2.7.7.60 | MKKCJAIF_00849 | -
4-(cytidine 5'-diphospho)-2-C-methyl-D-erythritol kinase | 4-CDP-2-C-methyl-D-erythritol(2-) + ATP(4-) => 4-CDP-2-C-methyl-D-erythritol 2-phosphate(4-) + ADP(3-) + hydron | cytosol | 2.7.1.148 | MKKCJAIF_04213 | -
2-C-methyl-D-erythritol 2,4-cyclodiphosphate synthase | 4-CDP-2-C-methyl-D-erythritol 2-phosphate(4-) => 2-C-methyl-D-erythritol 2,4-cyclic diphosphate(2-) + cytidine 5'-monophosphate(2-) | cytosol | 4.6.1.12 | MKKCJAIF_00848 | -
nicotinate-nucleotide diphosphorylase (carboxylating) | 2 hydron + 5-O-phosphonato-alpha-D-ribofuranosyl diphosphate(5-) + quinolinate(2-) => carbon dioxide + nicotinate D-ribonucleotide(2-) + diphosphate(3-) | cytosol | 2.4.2.19 | MKKCJAIF_02739 | -
Nicotinate-nucleotide dimethylbenzimidazole phosphoribosyltransferase | 5,6-dimethylbenzimidazole + nicotinate D-ribonucleotide(2-) => alpha-ribazole 5'-phosphate(2-) + hydron + nicotinate | cytosol | 2.4.2.21 | MKKCJAIF_05263 | -
alpha-ribazole 5-phosphate phosphatase | alpha-ribazole 5'-phosphate(2-) + water => hydrogenphosphate + alpha-ribazole | cytosol | 3.1.3.73 | MKKCJAIF_03311 | -
Adenosylcobalamin 5'-phosphate synthase | adenosylcobinamide guanosyl diphosphate(1-) + alpha-ribazole => cobamamide + guanosine 5'-monophosphate(2-) + hydron | cytosol | 2.7.8.26 | MKKCJAIF_05264 | -
cob(I)alamin adenosyltransferase | ATP(4-) + cob(I)alamin(1-) + hydron <=> cobamamide + triphosphate(4-) | cytosol | 2.5.1.17 | MKKCJAIF_04346 | -
Cobinamide adenyltransferase | ATP(4-) + cobinamide + hydron <=> adenosylcobinamide + triphosphate(4-) | cytosol | 2.5.1.17 | MKKCJAIF_04346 | -
Adenosyl cobinamide kinase | adenosylcobinamide + ATP(4-) => adenosylcobinamide phosphate(1-) + ADP(3-) + hydron | cytosol | 2.7.1.156 | MKKCJAIF_05265 | -
Adenosyl cobinamide phosphate guanyltransferase | adenosylcobinamide phosphate(1-) + GTP(4-) + hydron => adenosylcobinamide guanosyl diphosphate(1-) + diphosphate(3-) | cytosol | 2.7.7.62 | MKKCJAIF_05265 | -
Octaprenyl-hydroxybenzoate decarboxylase | 4-hydroxy-3-octaprenylbenzoate + hydron => 2-octaprenylphenol + carbon dioxide | cytosol | 4.1.1.98 | MKKCJAIF_02045 | -
2-Octaprenylphenol hydroxylase (anaerobic) | 2-octaprenylphenol + 2 ATP(4-) + 3 water + NAD(1-) => 3-(all-trans-octaprenyl)benzene-1,2-diol + 2 ADP(3-) + 3 hydron + NADH(2-) + 2 hydrogenphosphate | cytosol | - | - | -
2-octaprenyl-6-hydroxyphenol methylase | 3-(all-trans-octaprenyl)benzene-1,2-diol + (S)-S-adenosyl-L-methionine => 2-methoxy-6-(all-trans-octaprenyl)phenol + S-adenosyl-L-homocysteine zwitterion + hydron | cytosol | 2.1.1.222 | MKKCJAIF_00246 | -
2-octaprenyl-6-methoxyphenol hydroxylase (NADPH) | 2-methoxy-6-(all-trans-octaprenyl)phenol + hydron + NADPH(4-) + dioxygen => 6-methoxy-2-octaprenylhydroquinone + water + NADP(3-) | cytosol | - | MKKCJAIF_01035 | -
2-Octaprenyl-6-methoxy-benzoquinol methylase | 6-methoxy-2-octaprenylhydroquinone + (S)-S-adenosyl-L-methionine => 5-methoxy-2-methyl-3-octaprenylhydroquinone + S-adenosyl-L-homocysteine zwitterion + hydron | cytosol | 2.1.1.201 | MKKCJAIF_02037 | -
2-Octaprenyl-3-methyl-6-methoxy-1,4-benzoquinol hydroxylase (anaerobic) | 5-methoxy-2-methyl-3-octaprenylhydroquinone + 2 ATP(4-) + 3 water + NAD(1-) => 3-demethylubiquinol-8 + 2 ADP(3-) + 3 hydron + NADH(2-) + 2 hydrogenphosphate | cytosol | - | - | -
3-Dimethylubiquinonol 3-methyltransferase | 3-demethylubiquinol-8 + (S)-S-adenosyl-L-methionine => S-adenosyl-L-homocysteine zwitterion + hydron + ubiquinol-8 | cytosol | 2.1.1.64 | MKKCJAIF_00246 | -
1-hydroxy-2-methyl-2-(E)-butenyl 4-diphosphate reductase (dmpp) | (2E)-4-hydroxy-3-methylbut-2-enyl diphosphate(3-) + hydron + NADH(2-) => prenyl diphosphate(3-) + water + NAD(1-) | cytosol | 1.17.1.2 | MKKCJAIF_02660 | -
dimethylallyltranstransferase | prenyl diphosphate(3-) + isopentenyl diphosphate(3-) => geranyl diphosphate(3-) + diphosphate(3-) | cytosol | 2.5.1.1 | MKKCJAIF_03106 | -
geranyltranstransferase | geranyl diphosphate(3-) + isopentenyl diphosphate(3-) => 2-trans,6-trans-farnesyl diphosphate(3-) + diphosphate(3-) | cytosol | 2.5.1.10 | MKKCJAIF_03106 | -
Undecaprenyl diphosphate synthase | 2-trans,6-trans-farnesyl diphosphate(3-) + 8 isopentenyl diphosphate(3-) => 8 diphosphate(3-) + ditrans,polycis-undecaprenyl diphosphate(3-) | cytosol | 2.5.1, 2.5.1.31, 2.5.1. | MKKCJAIF_02802 | -
Octaprenyl pyrophosphate synthase | 2-trans,6-trans-farnesyl diphosphate(3-) + 5 isopentenyl diphosphate(3-) => all-trans-octaprenyl diphosphate(3-) + 5 diphosphate(3-) | cytosol | 2.5.1.90 | MKKCJAIF_01312 | -
Hydroxybenzoate octaprenyltransferase | 4-hydroxybenzoate + all-trans-octaprenyl diphosphate(3-) => 4-hydroxy-3-octaprenylbenzoate + diphosphate(3-) | cytosol | 2.5.1.39 | MKKCJAIF_02264 | -
isopentenyl-diphosphate D-isomerase | isopentenyl diphosphate(3-) <=> prenyl diphosphate(3-) | cytosol | 5.3.3.2 | MKKCJAIF_01018 | -
NAD nucleosidase | water + NAD(1-) => ADP-D-ribose(2-) + hydron + nicotinamide | cytosol | 3.2.2.5, 3.2.2.6, 3.5.1.- | - | -
1-hydroxy-2-methyl-2-(E)-butenyl 4-diphosphate reductase (ipdp) | (2E)-4-hydroxy-3-methylbut-2-enyl diphosphate(3-) + hydron + NADH(2-) => water + isopentenyl diphosphate(3-) + NAD(1-) | cytosol | 1.17.1.2 | MKKCJAIF_02660 | -
Pyridoxine 5'-phosphate synthase | 1-deoxy-D-xylulose 5-phosphate(2-) + NAD(1-) + 4-(phosphonatooxy)-L-threonine(2-) => carbon dioxide + 2 water + hydron + NADH(2-) + pyridoxine 5'-phosphate(2-) + hydrogenphosphate | cytosol | - | MKKCJAIF_00667 and MKKCJAIF_02686 | -
diaminohydroxyphosphoribosylaminopryrimidine deaminase (25drapp) | 2,5-diamino-6-(1-D-ribosylamino)pyrimidin-4(3H)-one 5'-phosphate(2-) + water + hydron => 5-amino-6-(5-phospho-D-ribosylamino)uracil(2-) + ammonium | cytosol | 3.5.4.26 | MKKCJAIF_03098 | -
aspartate 1-decarboxylase | L-aspartate(1-) + hydron => beta-alanine + carbon dioxide | cytosol | 4.1.1.11, 4.1.1.15 | MKKCJAIF_02761 | -
pantothenate synthase | beta-alanine + ATP(4-) + (R)-pantoate => adenosine 5'-monophosphate(2-) + hydron + (R)-pantothenate + diphosphate(3-) | cytosol | 6.3.2.1 | MKKCJAIF_02763 | -
Biotin sulfoxide reductase | biotinate sulfoxide(1-) + hydron + NADPH(4-) => biotinate + water + NADP(3-) | cytosol | 1.-.-.- | MKKCJAIF_01704 | -
NADP phosphatase | water + NADP(3-) => NAD(1-) + hydrogenphosphate | cytosol | 3.1.3.-, 3.1.3.1, 3.1.3.2 | - | -
Erythrose 4-phosphate dehydrogenase | D-erythrose 4-phosphate(2-) + water + NAD(1-) <=> 4-O-phosphonato-D-erythronate(3-) + 2 hydron + NADH(2-) | cytosol | 1.2.1.72 | MKKCJAIF_01054 or MKKCJAIF_04983 | -
Erythronate 4-phosphate (4per) dehydrogenase | 4-O-phosphonato-D-erythronate(3-) + NAD(1-) <=> hydron + NADH(2-) + (R)-3-hydroxy-2-oxo-4-(phosphonatoooxy)butanoate | cytosol | 1.1.1.290 | MKKCJAIF_00337 | -
Biotin sulfoxide reductase | biotinate sulfoxide(1-) + hydron + NADH(2-) => biotinate + water + NAD(1-) | cytosol | - | MKKCJAIF_01704 | -
pyridoxine 5'-phosphate oxidase (anaerboic | NAD(1-) + pyridoxine 5'-phosphate(2-) => hydron + NADH(2-) + pyridoxal 5'-phosphate(2-) | cytosol | - | - | -
flavin reductase | hydron + NADPH(4-) + riboflavin => NADP(3-) + 1,5-dihydroriboflavin | cytosol | 1.5.1.30, 1.5.1.41 | MKKCJAIF_02046 or (MKKCJAIF_00867 and MKKCJAIF_00866) | -
dihydrofolate reductase | dihydrofolate(2-) + hydron + NADPH(4-) <=> NADP(3-) + (6S)-5,6,7,8-tetrahydrofolate(2-) | cytosol | 1.5.1.3 | MKKCJAIF_04750 or MKKCJAIF_02680 | -
2-dehydropantoate 2-reductase | 2-dehydropantoate + hydron + NADPH(4-) => NADP(3-) + (R)-pantoate | cytosol | 1.1.1.169 | MKKCJAIF_03110 or MKKCJAIF_01975 | -
flavin reductase (NAD) | hydron + NADH(2-) + riboflavin => NAD(1-) + 1,5-dihydroriboflavin | cytosol | 1.5.1.36, 1.5.1.41 | MKKCJAIF_02046 | -
7-cyano-7-deazaguanine reductase | 3 hydron + 2 NADPH(4-) + 7-cyano-7-deazaguanine => 2 NADP(3-) + 7-ammoniomethyl-7-deazaguanine | cytosol | 1.7.1.13 | MKKCJAIF_00902 | -
7-deaza-7-carboxyguanine synthase | 5,6,7,8-tetrahydropterin-6-carboxylate + hydron => 7-carboxylato-7-deazaguanine + ammonium | cytosol | 4.3.99.3 | - | -
7-cyano-7-carbaguanine synthase | ATP(4-) + 7-carboxylato-7-deazaguanine + ammonium => ADP(3-) + water + hydron + hydrogenphosphate + 7-cyano-7-deazaguanine | cytosol | 6.3.4.20 | MKKCJAIF_03129 | -
Dihydromonapterin reductase | 7,8-dihydromonapterin + hydron + NADPH(4-) => NADP(3-) + tetrahydromonapterin | cytosol | - | MKKCJAIF_04750 | -
2-succinyl-5-enolpyruvyl-6-hydroxy-3-cyclohexene-1-carboxylate synthase | 2-oxoglutarate(2-) + hydron + isochorismate(2-) => (1R,2S,5S,6S)-2-(3-carboxylatopropanoyl)-5-[(1-carboxylatovinyl)oxy]-6-hydroxycyclohex-3-ene-1-carboxylate + carbon dioxide | cytosol | 2.2.1.9 | MKKCJAIF_00285 | -
2-succinyl-6-hydroxy-2,4-cyclohexadiene 1-carboxylate synthase | (1R,2S,5S,6S)-2-(3-carboxylatopropanoyl)-5-[(1-carboxylatovinyl)oxy]-6-hydroxycyclohex-3-ene-1-carboxylate => (1R,6R)-2-(3-carboxylatopropanoyl)-6-hydroxycyclohexa-2,4-diene-1-carboxylate + pyruvate | cytosol | 4.2.99.20 | MKKCJAIF_00284 | -
O-succinylbenzoate-CoA synthase | (1R,6R)-2-(3-carboxylatopropanoyl)-6-hydroxycyclohexa-2,4-diene-1-carboxylate => water + 2-succinatobenzoate | cytosol | 4.2.1.113 | MKKCJAIF_00282 | -
2-Octaprenyl-3-methyl-6-methoxy-1,4-benzoquinol hydroxylase (NADPHl) | 5-methoxy-2-methyl-3-octaprenylhydroquinone + hydron + NADPH(4-) + dioxygen => 3-demethylubiquinol-8 + water + NADP(3-) | cytosol | - | MKKCJAIF_03336 | -
2-Octaprenylphenol hydroxylase (NADPH) | 2-octaprenylphenol + hydron + NADPH(4-) + dioxygen => 3-(all-trans-octaprenyl)benzene-1,2-diol + water + NADP(3-) | cytosol | - | MKKCJAIF_01034 | -
alanine transaminase | L-alanine + pyridoxal 5'-phosphate(2-) => pyridoxamine 5'-phosphate(1-) + pyruvate | cytosol | - | MKKCJAIF_03599 or MKKCJAIF_00654 | -
pyridoxamine 5'-phosphate oxidase | water + dioxygen + pyridoxamine 5'-phosphate(1-) => hydrogen peroxide + ammonium + pyridoxal 5'-phosphate(2-) | cytosol | 1.4.3.5 | MKKCJAIF_04786 | -
D-alanine transaminase | D-alanine + pyridoxal 5'-phosphate(2-) => pyridoxamine 5'-phosphate(1-) + pyruvate | cytosol | - | MKKCJAIF_00654 or MKKCJAIF_03599 | -
hypothetical enyme | water + pyridoxamine 5'-phosphate(1-) => hydrogenphosphate + pyridoxaminium(1+) | cytosol | 3.1.3.74 | - | -
Pyridoxal 5-phosphate phosphatase | water + pyridoxal 5'-phosphate(2-) => hydrogenphosphate + pyridoxal | cytosol | 3.1.3.74 | MKKCJAIF_03131 or MKKCJAIF_02030 or MKKCJAIF_03440 or MKKCJAIF_03345 | -
O-Phospho-4-hydroxy-L-threonine:2-oxoglutarate aminotransferase | L-glutamate(1-) + (R)-3-hydroxy-2-oxo-4-(phosphonatoooxy)butanoate <=> 2-oxoglutarate(2-) + 4-(phosphonatooxy)-L-threonine(2-) | cytosol | 2.6.1.52 | MKKCJAIF_03634 | -
pantothenate kinase | ATP(4-) + (R)-pantothenate => (R)-4'-phosphonatopantothenate(3-) + ADP(3-) + hydron | cytosol | 2.7.1.33 | MKKCJAIF_02191 | -
Pyridoxine 5-phosphate phosphatase | water + pyridoxine 5'-phosphate(2-) => hydrogenphosphate + pyridoxine | cytosol | 3.1.3.74 | MKKCJAIF_03440 | -
pyridoxine kinase | ATP(4-) + pyridoxine => ADP(3-) + hydron + pyridoxine 5'-phosphate(2-) | cytosol | 2.7.1.35 | MKKCJAIF_00523 | -
pyridoxine 5'-phosphate oxidase | dioxygen + pyridoxine 5'-phosphate(2-) => hydrogen peroxide + pyridoxal 5'-phosphate(2-) | cytosol | 1.4.3.5 | MKKCJAIF_04786 | -
nicotinamidase | water + nicotinamide => nicotinate + ammonium | cytosol | 3.5.1.19 | MKKCJAIF_04969 | -
nicotinic acid mononucleotide pyrophosphorylase | ATP(4-) + water + nicotinate + 5-O-phosphonato-alpha-D-ribofuranosyl diphosphate(5-) => ADP(3-) + nicotinate D-ribonucleotide(2-) + hydrogenphosphate + diphosphate(3-) | cytosol | 6.3.4.21 | MKKCJAIF_03658 | -
triphosphoribosyl-dephospho-CoA synthase | ATP(4-) + 3'-dephospho-CoA(2-) => 2'-(5-triphosphoribosyl)-3'-dephospho-CoA(6-) + adenine | cytosol | 2.4.2.52 | MKKCJAIF_03287 | -
thiamine-phosphate kinase | ATP(4-) + thiamine(1+) monophosphate(2-) => ADP(3-) + thiamine(1+) diphosphate(3-) | cytosol | 2.7.4.16 | MKKCJAIF_03101 | -
thiamin pyrophosphatase | water + thiamine(1+) diphosphate(3-) => hydron + hydrogenphosphate + thiamine(1+) monophosphate(2-) | cytosol | 3.6.1, 3.6.1.-, 3.6.1.15 | MKKCJAIF_04127 | -
riboflavin synthase | 2 6,7-dimethyl-8-(1-D-ribityl)lumazine => 5-amino-6-(D-ribitylamino)uracil + riboflavin | cytosol | 2.5.1.9 | MKKCJAIF_04811 | -
hydroxymethylpyrimidine kinase (ATP) | 4-amino-5-hydroxymethyl-2-methylpyrimidine + ATP(4-) => 4-amino-2-methyl-5-phosphonatooxymethylpyrimidine(2-) + ADP(3-) + hydron | cytosol | 2.7.1.49 | MKKCJAIF_05506 or MKKCJAIF_00523 | -
phosphomethylpyrimidine kinase | 4-amino-2-methyl-5-phosphonatooxymethylpyrimidine(2-) + ATP(4-) => 4-amino-2-methyl-5-diphosphonatooxymethylpyrimidine(3-) + ADP(3-) | cytosol | 2.7.4.7 | MKKCJAIF_05506 | -
2-Methyl-4-amino-5-hydroxymethylpyrimidine diphosphatase | 4-amino-2-methyl-5-diphosphonatooxymethylpyrimidine(3-) + water => 4-amino-2-methyl-5-phosphonatooxymethylpyrimidine(2-) + hydron + hydrogenphosphate | cytosol | - | MKKCJAIF_03131 or MKKCJAIF_04127 | -
isochorismate synthase | chorismate(2-) <=> isochorismate(2-) | cytosol | 5.4.4.2 | MKKCJAIF_00286 | -
isochorismatase | water + isochorismate(2-) => 2,3-dihydroxy-2,3-dihydrobenzoate + pyruvate | cytosol | 3.3.2.1 | MKKCJAIF_03268 | -
glutamate-1-semialdehyde aminotransferase | (S)-4-amino-5-oxopentanoic acid <=> 5-aminolevulinic acid | cytosol | 5.4.3.8 | MKKCJAIF_02784 | -
porphobilinogen synthase | 2 5-aminolevulinic acid => 2 water + hydron + porphobilinogen(1-) | cytosol | 4.2.1.24 | MKKCJAIF_03053 | -
hydroxymethylbilane synthase | water + 4 porphobilinogen(1-) => preuroporphyrinogen(8-) + 4 ammonium | cytosol | 2.5.1.61, 4.3.1.8 | MKKCJAIF_02008 | -
uroporphyrinogen-III synthase | preuroporphyrinogen(8-) => water + uroporphyrinogen III(8-) | cytosol | 4.2.1.75 | MKKCJAIF_02007 | -
uroporphyrinogen methyltransferase | 2 (S)-S-adenosyl-L-methionine + uroporphyrinogen III(8-) => 2 S-adenosyl-L-homocysteine zwitterion + precorrin-2(7-) + hydron | cytosol | 2.1.1.107 | MKKCJAIF_01479 | -
4-amino-4-deoxychorismate synthase | chorismate(2-) + L-glutamine => 4-amino-4-deoxychorismate(1-) + L-glutamate(1-) | cytosol | 2.6.1.85 | MKKCJAIF_05015 and MKKCJAIF_01471 | -
4-aminobenzoate synthase | 4-amino-4-deoxychorismate(1-) => 4-aminobenzoate + hydron + pyruvate | cytosol | 4.1.3.38 | MKKCJAIF_04008 or MKKCJAIF_02263 | -
dihydropteroate synthase | 4-aminobenzoate + (2-amino-4-hydroxy-7,8-dihydropteridin-6-yl)methyl diphosphate(3-) => 7,8-dihydropteroate + diphosphate(3-) | cytosol | 2.5.1.15 | MKKCJAIF_01302 | -
dihydrofolate synthase | ATP(4-) + 7,8-dihydropteroate + L-glutamate(1-) => ADP(3-) + dihydrofolate(2-) + hydron + hydrogenphosphate | cytosol | 6.3.2.12, 6.3.2.17 | MKKCJAIF_00332 | -
p-aminobenzoyl-glutamate hydrolase | N-(4-aminobenzoyl)-L-glutamate + water <=> 4-aminobenzoate + L-glutamate(1-) | cytosol | - | MKKCJAIF_04425 and MKKCJAIF_04426 | -
gamma-glutamylcysteine synthetase | ATP(4-) + L-cysteine zwitterion + L-glutamate(1-) => ADP(3-) + L-gamma-glutamyl-L-cysteinate(1-) + hydron + hydrogenphosphate | cytosol | 6.3.2.2 | MKKCJAIF_00790 | -
glutathione synthetase | ATP(4-) + L-gamma-glutamyl-L-cysteinate(1-) + glycine => ADP(3-) + glutathionate(1-) + hydron + hydrogenphosphate | cytosol | 6.3.2.3 | MKKCJAIF_01077 | -
nicotinamide-nucleotide amidase | water + NMN(-) => ammonium + nicotinate D-ribonucleotide(2-) | cytosol | 3.5.1.42 | MKKCJAIF_00802 | -
NAD synthase (nh3) | ATP(4-) + deamido-NAD(2-) + ammonium => adenosine 5'-monophosphate(2-) + hydron + NAD(1-) + diphosphate(3-) | cytosol | 6.3.1.5, 6.3.5.1 | MKKCJAIF_04940 | -
1-Deoxy-D-xylulose kinase | ATP(4-) + 1-deoxy-D-xylulose => ADP(3-) + 1-deoxy-D-xylulose 5-phosphate(2-) + hydron | cytosol | 2.7.1 | MKKCJAIF_01717 | -
3-methyl-2-oxobutanoate hydroxymethyltransferase | 3-methyl-2-oxobutanoate + water + (6R)-5,10-methylenetetrahydrofolate(2-) => 2-dehydropantoate + (6S)-5,6,7,8-tetrahydrofolate(2-) | cytosol | 2.1.2.11 | MKKCJAIF_02764 | -
thiamine kinase | ATP(4-) + thiamine(1+) => ADP(3-) + hydron + thiamine(1+) monophosphate(2-) | cytosol | 2.7.1.89 | MKKCJAIF_04018 | -
Chorismate pyruvate lyase | chorismate(2-) => 4-hydroxybenzoate + pyruvate | cytosol | 4.1.3.40 | MKKCJAIF_02263 or MKKCJAIF_04008 | -
L-aspartate oxidase | L-aspartate(1-) + ubiquinone-8 => hydron + iminoaspartate + ubiquinol-8 | cytosol | - | MKKCJAIF_00677 | -
quinolinate synthase | glycerone phosphate(2-) + iminoaspartate => 2 water + hydrogenphosphate + quinolinate(2-) | cytosol | 2.5.1.72 | MKKCJAIF_03424 | -
L-aspartate oxidase | L-aspartate(1-) + fumarate(2-) => hydron + iminoaspartate + succinate(2-) | cytosol | 1.5.99 | MKKCJAIF_00677 | -
L-aspartate oxidase | L-aspartate(1-) + menaquinone-8 => hydron + iminoaspartate + menaquinol-8 | cytosol | - | MKKCJAIF_00677 | -
L-aspartate oxidase | L-aspartate(1-) + dioxygen => hydrogen peroxide + hydron + iminoaspartate | cytosol | 1.4.3.16 | MKKCJAIF_00677 | -
2,3-dihydroxybenzoylserine hydrolase | N-(2,3-dihydroxybenzoyl)-L-serinate + water => 2,3-dihydroxybenzoate + L-serine | cytosol | - | - | -
NMN nucleosidase | water + NMN(-) => hydron + nicotinamide + D-ribofuranose 5-phosphate(2-) | cytosol | 3.2.2.14 | - | -
adenosylmethionine-8-amino-7-oxononanoate transaminase | (8S)-8-amino-7-oxononanoic acid zwitterion + (S)-S-adenosyl-L-methionine <=> S-adenosyl-4-methylthio-2-oxobutanoate + (7R,8S)-7,8-diammoniononanoate | cytosol | 2.6.1.62 | MKKCJAIF_03494 | -
dethiobiotin synthase | ATP(4-) + carbon dioxide + (7R,8S)-7,8-diammoniononanoate => ADP(3-) + (4R,5S)-dethiobiotin(1-) + 3 hydron + hydrogenphosphate | cytosol | 6.3.3.3 | MKKCJAIF_03498 | -
glutathione hydralase (periplasmic) | glutathionate(1-) + water => L-cysteinylglycine zwitterion + L-glutamate(1-) | periplasm | 3.4.19, 3.4.19.13 | MKKCJAIF_01553 | -
Malonyl-CoA methyltransferase | (S)-S-adenosyl-L-methionine + malonyl-CoA(5-) => S-adenosyl-L-homocysteine zwitterion + malonyl-CoA methyl ester(4-) | cytosol | - | MKKCJAIF_03497 | -
tyrosine lyase | (S)-S-adenosyl-L-methionine + NADPH(4-) + L-tyrosine => p-cresol + 5'-deoxyadenosine + dehydroglycinate + hydron + L-methionine + NADP(3-) | cytosol | 4.1.99.19 | MKKCJAIF_02207 | -
carboxy-S-adenosyl-L-methionine synthase | (S)-S-adenosyl-L-methionine + prephenate(2-) => S-adenosyl-S-carboxymethyl-L-homocysteine dizwitterion + water + keto-phenylpyruvate | cytosol | - | MKKCJAIF_05090 | -
4-Hydroxy-L-threonine kinase | 4-hydroxy-L-threonine + ATP(4-) => ADP(3-) + hydron + 4-(phosphonatooxy)-L-threonine(2-) | cytosol | 2.7.1 | MKKCJAIF_02633 | -
GTP cyclohydrolase II (25drapp) | GTP(4-) + 3 water => 2,5-diamino-6-(1-D-ribosylamino)pyrimidin-4(3H)-one 5'-phosphate(2-) + formate + 2 hydron + diphosphate(3-) | cytosol | 3.5.4.25 | MKKCJAIF_04355 | -
GTP diphosphokinase | ATP(4-) + GTP(4-) => adenosine 5'-monophosphate(2-) + guanosine 3'-diphosphate 5'-triphosphate(7-) + hydron | cytosol | 2.7.6.5 | MKKCJAIF_00891 | -
guanosine 3'-diphosphate 5'-triphosphate 3'-diphosphatase | guanosine 3'-diphosphate 5'-triphosphate(7-) + water => GTP(4-) + diphosphate(3-) | cytosol | 3.1.7.2 | MKKCJAIF_01796 | -
GTP cyclohydrolase I | GTP(4-) + water => 7,8-dihydroneopterin 3'-triphosphate(4-) + formate + hydron | cytosol | 3.5.4.16 | MKKCJAIF_00172 | -
Dihydroneopterin triphosphate pyrophosphatase | 7,8-dihydroneopterin 3'-triphosphate(4-) + water => 7,8-dihydroneopterin 3'-phosphate(2-) + hydron + diphosphate(3-) | cytosol | 3.6.1.67 | MKKCJAIF_05071 or MKKCJAIF_02731 | -
dihydroneopterin triphosphate 2'-epimerase | 7,8-dihydroneopterin 3'-triphosphate(4-) <=> 7,8-dihydromonapterin 3-triphosphate(4-) | cytosol | 5.1.99. | MKKCJAIF_00320 | -
6-carboxy-5,6,7,8-tetrahydropterin synthase | 7,8-dihydroneopterin 3'-triphosphate(4-) + water => acetaldehyde + 5,6,7,8-tetrahydropterin-6-carboxylate + hydron + triphosphate(4-) | cytosol | 4.1.2.50 | MKKCJAIF_00868 | -
guanosine-3',5'-bis(diphosphate) 3'-diphosphatase | water + guanosine 3',5'-bis(diphosphate)(6-) => GDP(3-) + diphosphate(3-) | cytosol | 3.1.7.2 | MKKCJAIF_01796 | -
GDP diphosphokinase | ATP(4-) + GDP(3-) => adenosine 5'-monophosphate(2-) + hydron + guanosine 3',5'-bis(diphosphate)(6-) | cytosol | 2.7.6.5 | MKKCJAIF_00891 or MKKCJAIF_01796 | -

Subsystem: Cofactor and Prosthetic Group Biosynthesis